A KEGG organism pathway
Organism: Streptomyces griseoviridis (Prokaryotes > Bacteria > Actinomycetota > Streptomyces)
Projected from a reference pathway through KEGG orthologs, so not all of it need apply to this organism.

Reaction sequence 1:
Step 1: Sulfate => Adenylyl sulfate. ATP + Sulfate <=> Diphosphate + Adenylyl sulfate (R00529, EC 2.7.7.4). Catalysed by sulfate adenylyltransferase subunit 1: ELQ87_08620, ELQ87_09980; sulfate adenylyltransferase subunit 2: cysD (ELQ87_08615), cysD (ELQ87_09975).
Step 2: Adenylyl sulfate => 3'-Phosphoadenylyl sulfate. ATP + Adenylyl sulfate <=> ADP + 3'-Phosphoadenylyl sulfate (R00509, EC 2.7.1.25). Catalysed by adenylylsulfate kinase: cysC (ELQ87_08610), cysC (ELQ87_09970).
Step 3: 3'-Phosphoadenylyl sulfate => Sulfite. Thioredoxin + 3'-Phosphoadenylyl sulfate <=> Thioredoxin disulfide + Sulfite + Adenosine 3',5'-bisphosphate (R02021, EC 1.8.4.8). Catalysed by phosphoadenosine phosphosulfate reductase: ELQ87_08605.
Step 4: Sulfite => Hydrogen sulfide. Hydrogen sulfide + 6 Oxidized ferredoxin + 3 H2O <=> Sulfite + 6 Reduced ferredoxin + 6 H+ (R00859, EC 1.8.7.1). Catalysed by sulfite reductase (ferredoxin): ELQ87_08595.

Further reactions:
Hydrogen sulfide => L-Cysteine. O-Acetyl-L-serine + Hydrogen sulfide <=> L-Cysteine + Acetate (R00897, EC 2.5.1.47). Catalysed by cysteine synthase: ELQ87_00600, ELQ87_19130.

The pathway described above: Sulfur cycle - Streptomyces griseoviridis
KEGG pathway sgd01320
Class: Pathway map

Modules complete in this genome:
Cysteine biosynthesis, serine => cysteine (M00021)
Assimilatory sulfate reduction, sulfate => H2S (M00176)
